Pentose and glucuronate interconversions in an organism or community that the file does not name
Subsystem of TBepi3475_SEED_model (joshamilton/Hamilton_acI_2017), a genome-scale metabolic model of an organism or community that the file does not name. It holds 6 reactions and 5 genes.
The model file names no subsystems; reactions are grouped by the subsystem or pathway that their identifiers have in BiGG, VMH, KEGG or MetaCyc, so a group may be only a fragment of its pathway.

reaction | equation | compartment | EC | gene rule | PMID
rxn01292_c0: L-Arabinose ketol-isomerase | L-Arabinose <-> L-Ribulose | cytosol_0 | 5.3.1.4 | TBepi3475_CDS_1042 | -
rxn01763_c0: ATP:L-ribulose 5-phosphotransferase | ATP + L-Ribulose <-> L-ribulose-5-phosphate + ADP | cytosol_0 | 2.7.1.16 | TBepi3475_CDS_1044 | -
rxn04082_c0: L-ribulose-5-phosphate 4-epimerase | L-ribulose-5-phosphate <-> D-Xylulose5-phosphate | cytosol_0 | 5.1.3.4 | TBepi3475_CDS_1043 | -
rxn01199_c0: ATP:D-xylulose 5-phosphotransferase | ATP + D-Lyxulose <-> D-Xylulose5-phosphate + ADP | cytosol_0 | 2.7.1.17 | TBepi3475_CDS_1833 | -
rxn01114_c0: ATP:D-ribulose 5-phosphotransferase | ATP + D-Ribulose <-> D-Ribulose5-phosphate + ADP | cytosol_0 | 2.7.1.47 | TBepi3475_CDS_1044 | -
rxn01044_c0: D-Xylose ketol-isomerase | Xylose <-> D-Lyxulose | cytosol_0 | 5.3.1.5 | TBepi3475_CDS_1651 | -